Cardiolipin Biosynthesis CL(8:0/15:0/15:0/24:0) (SMP0310794)

Organism: Mus musculus
Category: Metabolite Pathway / Metabolic

Summary:
Cardiolipin (CL) is an important component of the inner mitochondrial membrane where it constitutes about 20% of the total lipid composition. It is essential for the optimal function of numerous enzymes that are involved in mitochondrial energy metabolism (Wikipedia). Cardiolipin biosynthesis occurs mainly in the mitochondria, but there also exists an alternative synthesis route for CDP-diacylglycerol that takes place in the endoplasmic reticulum. This second route may supplement this pathway. All membrane-localized enzymes are coloured dark green in the image. First, dihydroxyacetone phosphate (or glycerone phosphate) from glycolysis is used by the cytosolic enzyme glycerol-3-phosphate dehydrogenase [NAD(+)] to synthesize sn-glycerol 3-phosphate. Second, the mitochondrial outer membrane enzyme glycerol-3-phosphate acyltransferase esterifies an acyl-group to the sn-1 position of sn-glycerol 3-phosphate to form 1-acyl-sn-glycerol 3-phosphate (lysophosphatidic acid or LPA). Third, the enzyme 1-acyl-sn-glycerol-3-phosphate acyltransferase converts LPA into phosphatidic acid (PA or 1,2-diacyl-sn-glycerol 3-phosphate) by esterifying an acyl-group to the sn-2 position of the glycerol backbone. PA is then transferred to the inner mitochondrial membrane to continue cardiolipin synthesis. Fourth, magnesium-dependent phosphatidate cytidylyltransferase catalyzes the conversion of PA into CDP-diacylglycerol. Fifth, CDP-diacylglycerol--glycerol-3-phosphate 3-phosphatidyltransferase synthesizes phosphatidylglycerophosphate (PGP). Sixth, phosphatidylglycerophosphatase and protein-tyrosine phosphatase dephosphorylates PGP to form phosphatidylglycerol (PG). Last, cardiolipin synthase catalyzes the synthesis of cardiolipin by transferring a phosphatidyl group from a second CDP-diacylglycerol to PG. It requires a divalent metal cation cofactor.

Proteins:
Glycerol-3-phosphate dehydrogenase [NAD(+)], cytoplasmic (Gpd1, P13707); Glycerol-3-phosphate dehydrogenase [NAD(+)], cytoplasmic (Gpd1, Q5DTS5); 1-Acyl-sn-glycerol-3-phosphate acyltransferase epsilon (Agpat5, Q9D1E8); 1-acyl-sn-glycerol-3-phosphate acyltransferase epsilon (Agpat5, Q8CGN6); Phosphatidate cytidylyltransferase 2 (Cds2, Q99L43); Phosphatidate cytidylyltransferase 2 (Cds2, Q6NSU1); CDP-diacylglycerol--glycerol-3-phosphate 3-phosphatidyltransferase, mitochondrial (Pgs1, Q8BHF7); CDP-diacylglycerol--glycerol-3-phosphate 3-phosphatidyltransferase, mitochondrial (Pgs1, Q8R4R7); Phosphatidylglycerophosphatase and protein-tyrosine phosphatase 1 (Ptpmt1, Q66GT5); Phosphatidylglycerophosphatase and protein-tyrosine phosphatase 1 (Ptpmt1, Q9D622); Glycerol-3-phosphate acyltransferase; Cardiolipin synthase

Genes in the diagram:
Gpam, Crls1

Metabolites:
CDP-DG(15:0/24:0); Coenzyme A; Cytidine monophosphate; Cytidine triphosphate; Dihydroxyacetone phosphate; Glycerol 3-phosphate; Hydrogen Ion; LysoPA(8:0/0:0); NAD; NADH; Octanoyl-CoA; PA(8:0/15:0); Pentadecanoyl-CoA; PG(16:0/16:0); Phosphate; Pyrophosphate; Water

Reactions among these elements:
1. Dihydroxyacetone phosphate + NADH => Glycerol 3-phosphate + NAD; enzyme: Glycerol-3-phosphate dehydrogenase [NAD(+)], cytoplasmic (Gpd1)
2. Octanoyl-CoA + Glycerol 3-phosphate => Coenzyme A + LysoPA(8:0/0:0); enzyme: Glycerol-3-phosphate acyltransferase (Gpam)
3. LysoPA(8:0/0:0) + Pentadecanoyl-CoA => Coenzyme A + PA(8:0/15:0); enzyme: 1-Acyl-sn-glycerol-3-phosphate acyltransferase epsilon

References:
PMID 3027100, PMID 3755721, PMID 3015943, PMID 1721057, PMID 16682971, PMID 16141072